A KEGG organism pathway
Organism: Pseudomonas aeruginosa B136-33 (Prokaryotes > Bacteria > other Gammaproteobacteria > Pseudomonas)
Genes are placed on KEGG's reference pathway by orthology. The organism may not use every step.

[Reactions]
Formaldehyde => Formate. Formaldehyde + NAD+ + H2O <=> Formate + NADH + H+ (R00604, EC 1.2.1.46). Catalysed by glutathione-independent formaldehyde dehydrogenase: G655_28510.
2-Chloroethanol => Chloroacetaldehyde. 2-Chloroethanol + 2 Ferricytochrome c <=> Chloroacetaldehyde + 2 Ferrocytochrome c + 2 H+ (R05285, EC 1.1.2.8). Catalysed by alcohol dehydrogenase (cytochrome c): G655_15195.
Chloroacetaldehyde => Chloroacetic acid. Chloroacetaldehyde + NAD+ + H2O <=> Chloroacetic acid + NADH + H+ (R05286, EC 1.2.1.3). Catalysed by aldehyde dehydrogenase (NAD+): G655_25835.
Chloroacetic acid => Glycolate. Chloroacetic acid + H2O <=> Glycolate + Hydrochloric acid (R05287, EC 3.8.1.2, 3.8.1.3). Catalysed by 2-haloacid dehalogenase: G655_21305; haloacetate dehalogenase: G655_14670.
trans-3-Chloro-2-propene-1-ol => trans-3-Chloroallyl aldehyde. trans-3-Chloro-2-propene-1-ol + NAD+ <=> trans-3-Chloroallyl aldehyde + NADH + H+ (R05233, EC 1.1.1.1). Catalysed by S-(hydroxymethyl)glutathione dehydrogenase / alcohol dehydrogenase: G655_06650; alcohol dehydrogenase, propanol-preferring: G655_28540.
trans-3-Chloroallyl aldehyde => trans-3-Chloroacrylic acid. trans-3-Chloroallyl aldehyde + H2O <=> trans-3-Chloroacrylic acid + 2 H+ (R05237, EC 1.2.1.3). Catalysed by aldehyde dehydrogenase (NAD+): G655_25835.
cis-3-Chloro-2-propene-1-ol => cis-3-Chloroallyl aldehyde. cis-3-Chloro-2-propene-1-ol + NAD+ <=> cis-3-Chloroallyl aldehyde + NADH + H+ (R05234, EC 1.1.1.1). Catalysed by S-(hydroxymethyl)glutathione dehydrogenase / alcohol dehydrogenase: G655_06650; alcohol dehydrogenase, propanol-preferring: G655_28540.
cis-3-Chloroallyl aldehyde => cis-3-Chloroacrylic acid. cis-3-Chloroallyl aldehyde + H2O <=> cis-3-Chloroacrylic acid + 2 H+ (R05238, EC 1.2.1.3). Catalysed by aldehyde dehydrogenase (NAD+): G655_25835.

The pathway described above: Chloroalkane and chloroalkene degradation - Pseudomonas aeruginosa B136-33
KEGG pathway psg00625
Class: Metabolism > Xenobiotics biodegradation and metabolism
